Andres (Talon-Jost/SynCom): UDP-N-acetyl-D-glucosamine biosynthesis I
Organism: an organism or community that the file does not name
9 reactions and 4 genes.

- D-glucose-6-phosphate <=> D-fructose-6-phosphate in the cytosol. D-glucose-6-phosphate aldose-ketose-isomerase (EC 5.3.1.9), encoded by gnl_DSMZ_unitig_0_quiver_consensus_6033052_6034668.
- L-Glutamine + D-fructose-6-phosphate <=> L-Glutamate + D-Glucosamine phosphate in the cytosol. L-glutamine:D-fructose-6-phosphate isomerase (deaminating) (EC 2.6.1.16, 5.3.1.19), encoded by gnl_DSMZ_unitig_0_quiver_consensus_7073617_7071788.
- L-Glutamine + 6-O-phosphonato-beta-D-fructofuranose <=> L-Glutamate + D-Glucosamine phosphate in the cytosol. L-glutamine:D-fructose-6-phosphate isomerase (deaminating) (EC 2.6.1.16, 5.3.1.19), encoded by gnl_DSMZ_unitig_0_quiver_consensus_7073617_7071788.
- D-Glucosamine1-phosphate <=> D-Glucosamine phosphate in the cytosol. D-Glucosamine 1-phosphate 1,6-phosphomutase (EC 5.4.2.10), encoded by gnl_DSMZ_unitig_0_quiver_consensus_937255_938589.
- beta-D-Glucose 6-phosphate <=> D-fructose-6-phosphate in the cytosol. beta-D-Glucose 6-phosphate ketol-isomerase (EC 5.3.1.9), encoded by gnl_DSMZ_unitig_0_quiver_consensus_6033052_6034668.
- D-glucose-6-phosphate <=> beta-D-Glucose 6-phosphate in the cytosol. alpha-D-Glucose 6-phosphate ketol-isomerase (EC 5.3.1.9), encoded by gnl_DSMZ_unitig_0_quiver_consensus_6033052_6034668.
- Acetyl-CoA + D-Glucosamine1-phosphate => H+ + CoA + N-Acetyl-D-glucosamine1-phosphate in the cytosol. Acetyl-CoA:D-glucosamine-1-phosphate N-acetyltransferase (EC 2.3.1.157), encoded by gnl_DSMZ_unitig_0_quiver_consensus_7075915_7074554.
- UTP + N-Acetyl-D-glucosamine1-phosphate <=> PPi + UDP-N-acetylglucosamine in the cytosol. UTP:N-acetyl-alpha-D-glucosamine-1-phosphate uridylyltransferase (EC 2.7.7.23), encoded by gnl_DSMZ_unitig_0_quiver_consensus_7075915_7074554.
- 6-O-phosphonato-alpha-D-glucopyranose <=> 6-O-phosphonato-beta-D-fructofuranose in the cytosol. alpha-D-Glucose 6-phosphate ketol-isomerase (EC 5.3.1.9), encoded by gnl_DSMZ_unitig_0_quiver_consensus_6033052_6034668.

Genes: gnl_DSMZ_unitig_0_quiver_consensus_7075915_7074554, gnl_DSMZ_unitig_0_quiver_consensus_7073617_7071788, gnl_DSMZ_unitig_0_quiver_consensus_6033052_6034668, gnl_DSMZ_unitig_0_quiver_consensus_937255_938589